AGORA 1.03 Stenotrophomonas rhizophila PCA13, a genome-scale metabolic model of Stenotrophomonas rhizophila PCA13: subsystems with one or two reactions

Nucleotide sugar metabolism
1. Glucose-1-Phosphate Thymidylyltransferase (G1PTT), EC 2.7.7.24
   dTTP + D-Glucose 1-phosphate + H+ -> dTDP-glucose(2-) + Diphosphate  (cytosol)
   Genes: g.245260.CDS.2266 or g.245260.CDS.3871
2. DTDPglucose 4, 6-Dehydratase (TDPGDH), EC 4.2.1.46
   dTDP-glucose(2-) -> dTDP-4-dehydro-6-deoxy-alpha-D-glucose(2-) + H2O  (cytosol)
   Genes: g.245260.CDS.3988 or g.245260.CDS.72

Ascorbate and aldarate metabolism
1. galactarate dehydratase (GALCTD), EC 4.2.1.42
   D-Galactarate -> 5-Dehydro-4-deoxy-D-glucarate + H2O  (cytosol)
   Genes: g.245260.CDS.3988 or g.245260.CDS.72

tRNA Charging
1. glutamyl-tRNA reductase (GLUTRR), EC 1.2.1.70
   L-Glutamyl-tRNA(Glu) + H+ + NADPH -> L-Glutamate 1-semialdehyde + NADP+ + tRNA (Glu)  (cytosol)
   Genes: g.245260.CDS.3872
2. Glutamyl-tRNA synthetase (GLUTRS), EC 6.1.1, 6.1.1.17, 6.1.1.24
   ATP + L-glutamate(1-) + tRNA (Glu) -> AMP + L-Glutamyl-tRNA(Glu) + Diphosphate  (cytosol)
   Genes: g.245260.CDS.2243

Miscellaneous
1. Carboxylic Acid Dissociation (H2CO3D)
   CO2 + H2O <-> H+ + Bicarbonate  (cytosol)
   Genes: g.245260.CDS.1448
2. Peroxidase (Multiple Substrates) (PRDX), EC 1.11.1.21, 1.11.1.6, 1.11.1.7
   Hydrogen peroxide + methanol -> formaldehyde + 2 H2O  (cytosol)
   Genes: (g.245260.CDS.1785 or g.245260.CDS.2916 or g.245260.CDS.3755 or g.245260.CDS.2862) or g.245260.CDS.2862

Biosynthesis of siderophore group nonribosomal peptides
1. isochorismatase (ICHORT), EC 3.3.2.1
   H2O + Isochorismate -> 2,3-Dihydro-2,3-dihydroxybenzoate + pyruvate  (cytosol)
   Genes: g.245260.CDS.3752

Taurine and hypotaurine metabolism
1. 3-Sulfoalanine Carboxy-Lyase (LCYSTCBOXL), EC 4.1.1.15, 4.1.1.29
   L-cysteate(1-) + H+ -> CO2 + Taurine  (cytosol)
   Genes: g.245260.CDS.1214

Squalene and cholesterol synthesis
1. Mevalonate Kinase (ATP) Cytosol (MEVK1c)
   ATP + (R)-mevalonate -> (R)-5-phosphonatomevalonate(3-) + ADP + H+  (cytosol)
   Genes: g.245260.CDS.2398

O-Glycan degradation
1. Sialidase, Cytosol (Neu2) (NEU23)
   GT1b + H2O -> N-acetylneuraminate + GD1b  (cytosol)
   Genes: g.245260.CDS.1984 or g.245260.CDS.1147 or g.245260.CDS.3725

Vitamin A metabolism
1. Retinol Dehydrogenase (All-Trans) (RDH1), EC 1.1.1.1, 1.1.1.105
   NAD+ + All-trans-Retinol <-> H+ + NADH + All-trans-Retinal  (cytosol)
   Genes: g.245260.CDS.3205 or g.245260.CDS.1796 or g.245260.CDS.689

Bile acid synthesis
1. Palmitoyl Coenzyme A Hydrolase (RE1834C)
   choloyl-CoA(4-) + H2O -> Cholate + CoA + H+  (cytosol)
   Genes: g.245260.CDS.3456
2. Alcohol Dehydrogenase Bile Acid Biosynthesis (r0739)
   NAD+ + 5beta-cholestane-3alpha,7alpha,26-triol <-> H+ + NADH + 3alpha,7alpha-dihydroxy-5beta-cholestan-26-al  (cytosol)
   Genes: g.245260.CDS.1796 or g.245260.CDS.3205 or g.245260.CDS.689

Carbon fixation in photosynthetic organisms
1. Sedoheptulose 1,7-bisphosphate 1-phosphohydrolase (S17BPH)
   H2O + Sedoheptulose 1,7-bisphosphate -> phosphate + Sedoheptulose 7-phosphate  (cytosol)
   Genes: g.245260.CDS.2577

Selenoamino acid metabolism
1. Se-Adenosylselenohomocysteine Hydrolase (SEAHCYSHYD), EC 3.3.1.1
   H2O + Se-Adenosylselenohomocysteine -> Adenosine + Selenohomocysteine  (cytosol)
   Genes: g.245260.CDS.3752
2. Selanocystathionine Beta-Synthase (SELCYSTS), EC 4.2.1.22
   Selenohomocysteine + L-serine -> H2O + Selenocystathionine  (cytosol)
   Genes: g.245260.CDS.3540

Steroid metabolism
1. Steryl-Sulfatase (STS1), EC 3.1.6.2
   3beta-hydroxyandrost-5-en-17-one 3-sulfate(1-) + H2O -> 3beta-hydroxyandrost-5-en-17-one + H+ + sulfate  (cytosol)
   Genes: g.245260.CDS.1065

Sulfur metabolism
1. Thioredoxin reductase (EC 1.8.1.9) (TRDRr)
   H+ + NADPH + Oxidized thioredoxin <-> NADP+ + Reduced thioredoxin  (cytosol)
   Genes: g.245260.CDS.3281 or g.245260.CDS.2431 or g.245260.CDS.513
2. Thiosulfate thiol sulfurtransferase (TSULST)
   2 Reduced glutathione + thiosulfate(2-) <-> Oxidized glutathione + Hydrogen sulfide + Sulfite  (cytosol)
   Genes: g.245260.CDS.2304